One subsystem of SRR9206206.asm1 (Gibbons-Lab/2021_microbiome_course_data), a genome-scale metabolic model of an organism or community that the file does not name: 5 reactions and 4 genes.
The model file names no subsystems; reactions are grouped by the subsystem or pathway that their identifiers have in BiGG, VMH, KEGG or MetaCyc, so a group may be only a fragment of its pathway.

1. Dihydrodipicolinate reductase (NADH) reversible, EC 1.3.1.26
   2,3-Dihydrodipicolinate + H+ + NADH → NAD+ + 2,3,4,5-Tetrahydrodipicolinate  (cytosol)
   Genes: k141_457_9

2. L-2,3,4,5-tetrahydrodipicolinate N2-acetyltransferase, EC 2.3.1.-, 2.3.1.89
   Acetyl-CoA + H2O + 2,3,4,5-Tetrahydrodipicolinate ⇌ CoA + N-Acetyl-L-2-amino-6-oxopimelate  (cytosol)
   Genes: k141_1635_138

3. E N-acetyl-L,L-diaminopimelate aminotransferase, EC 2.6.1.-
   L-Glutamate + N-Acetyl-L-2-amino-6-oxopimelate ⇌ 2-Oxoglutarate + N6-Acetyl-LL-2,6-diaminoheptanedioate  (cytosol)
   Genes: k141_1428_39

4. AACT
   Acetyl-CoA + 2-Oxoglutarate + H2O + 2 H+ ⇌ CoA + 2 Hydroxybutane 1 2 4 tricarboxylate C7H7O7  (cytosol)
   Genes: k141_431_69

5. HICITD
   Homoisocitrate C7H7O7 + NAD+ ⇌ 2 Oxoadipate + CO2 + 3 H+ + NADH  (cytosol)
   Genes: k141_431_69

Genes: k141_431_69, k141_1428_39, k141_457_9, k141_1635_138

Subsystem: Lysine biosynthesis